GCA_900537995.1 (dienerlab/2026_strain_course): Calvin-Benson-Bassham cycle
Organism: an organism or community that the file does not name
13 reactions and 6 genes.

reaction | equation | compartment | EC | gene rule | PMID
D-Fructose-1,6-bisphosphate 1-phosphohydrolase | H2O + D-fructose-1,6-bisphosphate => Phosphate + D-fructose-6-phosphate | cytosol | 3.1.3.11 | LR027880_1_2843 | -
D-fructose-1,6-bisphosphate D-glyceraldehyde-3-phosphate-lyase (glycerone-phosphate-forming) | D-fructose-1,6-bisphosphate <=> Glycerone-phosphate + Glyceraldehyde3-phosphate | cytosol | 4.1.2.13 | LR027880_1_568 | -
D-glyceraldehyde-3-phosphate aldose-ketose-isomerase | Glyceraldehyde3-phosphate <=> Glycerone-phosphate | cytosol | 5.3.1.1 | LR027880_1_1256 | -
Sedoheptulose 1,7-bisphosphate D-glyceraldehyde-3-phosphate-lyase | Sedoheptulose 1,7-bisphosphate <=> Glycerone-phosphate + D-Erythrose4-phosphate | cytosol | 4.1.2.13 | LR027880_1_568 | -
D-Fructose 1-phosphate D-glyceraldehyde-3-phosphate-lyase | D-fructose-1-phosphate <=> Glycerone-phosphate + D-Glyceraldehyde | cytosol | 4.1.2.13 | LR027880_1_568 | -
beta-D-fructose-1,6-bisphosphate D-glyceraldehyde-3-phosphate-lyase (glycerone-phosphate-forming) | 1,6-di-O-phosphonato-beta-D-fructofuranose <=> Glycerone-phosphate + Glyceraldehyde3-phosphate | cytosol | 4.1.2.13 | LR027880_1_568 | -
D-Glyceraldehyde-3-phosphate:NAD+ oxidoreductase(phosphorylating) | Phosphate + NAD + Glyceraldehyde3-phosphate <=> H+ + NADH + 1,3-Bisphospho-D-glycerate | cytosol | 1.2.1.12 | LR027880_1_1254 | -
D-Glyceraldehyde-3-phosphate:NADP+ oxidoreductase(phosphorylating) | H+ + NADPH + 1,3-Bisphospho-D-glycerate => Phosphate + NADP + Glyceraldehyde3-phosphate | cytosol | 1.2.1.13 | LR027880_1_1254 | -
ATP:3-phospho-D-glycerate 1-phosphotransferase | ATP + 3-Phosphoglycerate <=> ADP + 1,3-Bisphospho-D-glycerate | cytosol | 2.7.2.3 | LR027880_1_1255 | -
D-Ribulose-5-phosphate 3-epimerase | D-Ribulose5-phosphate <=> D-Xylulose5-phosphate | cytosol | 5.1.3.1 | LR027880_1_1382 | -
beta-D-Fructose 1,6-bisphosphate 1-phosphohydrolase | H2O + 1,6-di-O-phosphonato-beta-D-fructofuranose => Phosphate + 6-O-phosphonato-beta-D-fructofuranose | cytosol | 3.1.3.11 | LR027880_1_2843 | -
Fructose-bisphosphatase | H2O + 1,6-di-O-phosphonato-beta-D-fructofuranose => Phosphate + D-fructose-6-phosphate | cytosol | 3.1.3.11 | LR027880_1_2843 | -
Ribulose Phosphate 3 Epimerase | L-ribulose-5-phosphate <=> L-Xylulose 5-phosphate | cytosol | 5.1.3.1 | LR027880_1_1382 | -